# Flagellar assembly - Selenomonas sp. TAMA-11512
KEGG pathway selm02040
Organism: Selenomonas sp. TAMA-11512 (Prokaryotes > Bacteria > other Bacillota > Selenomonas)
The steps and any description are KEGG's general ones. This genome's genes are matched to them by orthology.
Only part of this genome's gene assignments is listed here.
Class: Cellular Processes > Cell motility

Genes
flgB (TAMA11512_06190): flagellar basal-body rod protein FlgB [K02387]
flgC (TAMA11512_06200): flagellar basal-body rod protein FlgC [K02388]
flgF (TAMA11512_06620): flagellar basal-body rod protein FlgF [K02391]
flgG (TAMA11512_06630): flagellar basal-body rod protein FlgG [K02392]
flhA (TAMA11512_06430): flagellar biosynthesis protein FlhA [K02400]
TAMA11512_06420: hypothetical protein [K02401]
whiG (TAMA11512_06520): RNA polymerase sigma factor FliA [K02405]
fliF (TAMA11512_06230): flagellar M-ring protein FliF [K02409]
fliG (TAMA11512_06240): flagellar motor switch protein FliG [K02410]
fliI (TAMA11512_06260): (GenBank) flagellar protein export ATPase FliI [K02412; EC 7.4.2.8]
fliM (TAMA11512_06350): flagellar motor switch protein FliM [K02416]
fliY (TAMA11512_06360): flagellar motor switch protein FliN [K02417]
fliP (TAMA11512_06390): flagellar biosynthesis protein FliP [K02419]
fliQ (TAMA11512_06400): flagellar biosynthesis protein FliQ [K02420]
fliR (TAMA11512_06410): flagellar biosynthesis protein FliR [K02421]
fliS (TAMA11512_22300): flagellar secretion chaperone FliS [K02422]
motA (TAMA11512_12460): (GenBank) flagellar motor stator protein MotA [K02556]
TAMA11512_12470: flagellar motor protein MotB [K02557]
rpoD (TAMA11512_05940): RNA polymerase primary sigma factor [K03086]
rpoN (TAMA11512_23700): RNA polymerase sigma-54 factor [K03092]
